bin6.mdl (vicru93/Community-scale-metabolic-modelling-in-AD): molybdenum cofactor biosynthesis
Organism: an organism or community that the file does not name
6 reactions and 17 genes.
The model file names no subsystems; reactions are grouped by the subsystem or pathway that their identifiers have in BiGG, VMH, KEGG or MetaCyc, so a group may be only a fragment of its pathway.

1. ATP phosphohydrolase (molybdate-importing) (rxn05619_c0), EC 3.6.3.29
   H2O [cytosol] + ATP [cytosol] + Molybdate [extracellular space] -> ADP [cytosol] + Phosphate [cytosol] + H+ [cytosol] + Molybdate [cytosol]
   Genes: (bin6.fa_assembly.RAST.CDS.1886_mRNA and bin6.fa_assembly.RAST.CDS.1886) or (bin6.fa_assembly.RAST.CDS.921 and bin6.fa_assembly.RAST.CDS.921_mRNA)

2. adenylyl-molybdopterin:molybdate molybdate transferase (AMP-forming) (rxn16583_c0), EC 2.10.1.1
   H+ + Molybdate + 5'-O-{[({[(5aR,8R,9aR)-2-amino-4-oxo-6-sulfanyl-7-sulfido-3,5,5a,8,9a,10-hexahydro-4H-pyrano[3,2-g]pteridin-8-yl]methoxy}phosphinato)oxy]phosphinato}adenosine -> H2O + AMP + Mo-molybdopterin  (cytosol)
   Genes: bin6.fa_assembly.RAST.CDS.142_mRNA and bin6.fa_assembly.RAST.CDS.1435 and bin6.fa_assembly.RAST.CDS.142 and bin6.fa_assembly.RAST.CDS.521 and bin6.fa_assembly.RAST.CDS.1435_mRNA and bin6.fa_assembly.RAST.CDS.1434 and bin6.fa_assembly.RAST.CDS.521_mRNA

3. [c0] (rxn45996_c0), EC 4.6.1.17
   H2O + (8S)-3',8-cyclo-7,8-dihydroguanosine 5'-triphosphate <-> PPi + 8-amino-2,12,12-trihydroxy-4,4a,5a,6,9,10,11,11a,12,12a-decahydro-[1,3,2]dioxaphosphinino[4',5':5,6]pyrano[3,2-g]pteridine 2-oxide  (cytosol)
   Genes: bin6.fa_assembly.RAST.CDS.1432_mRNA and bin6.fa_assembly.RAST.CDS.1432

4. [c0] (rxn41896_c0), EC 2.8.1.12
   H2O + 8-amino-2,12,12-trihydroxy-4,4a,5a,6,9,10,11,11a,12,12a-decahydro-[1,3,2]dioxaphosphinino[4',5':5,6]pyrano[3,2-g]pteridine 2-oxide + 2 Thiocarboxylated-MPT-synthases <-> 4 H+ + Molybdopterin + 2 C-terminal Gly-Gly residue  (cytosol)
   Genes: bin6.fa_assembly.RAST.CDS.228_mRNA and bin6.fa_assembly.RAST.CDS.228

5. thiocarboxylated molybdopterin synthase:cyclic pyranopterin monophosphate sulfurtransferase (rxn24830_c0), EC 2.8.1.12
   Molybdopterin + 2 MPT-Synthases [c0] -> H2O + 8-amino-2,12,12-trihydroxy-4,4a,5a,6,9,10,11,11a,12,12a-decahydro-[1,3,2]dioxaphosphinino[4',5':5,6]pyrano[3,2-g]pteridine 2-oxide + 2 Thiocarboxylated-MPT-synthases  (cytosol)
   Genes: bin6.fa_assembly.RAST.CDS.228_mRNA and bin6.fa_assembly.RAST.CDS.228

6. ATP:molybdopterin adenylyltransferase (rxn16574_c0), EC 2.7.7.75
   ATP + Molybdopterin <-> PPi + 5'-O-{[({[(5aR,8R,9aR)-2-amino-4-oxo-6-sulfanyl-7-sulfido-3,5,5a,8,9a,10-hexahydro-4H-pyrano[3,2-g]pteridin-8-yl]methoxy}phosphinato)oxy]phosphinato}adenosine  (cytosol)
   Genes: bin6.fa_assembly.RAST.CDS.68 and bin6.fa_assembly.RAST.CDS.68_mRNA